One subsystem of Recon2.2_FBC_trimmed_final (PhysiCelldFBA/dfba_sbml_models), a genome-scale metabolic model of an organism or community that the file does not name: 19 reactions and 37 genes.
The model file names no subsystems; reactions are grouped by the subsystem or pathway that their identifiers have in BiGG, VMH, KEGG or MetaCyc, so a group may be only a fragment of its pathway.

1. acetate-CoA ligase (AMP-forming), EC 6.2.1.17
   ATP(4-) + coenzyme A(4-) + propionate => AMP(2-) + propionyl-CoA(4-) + diphosphate(3-)  (mitochondrion)
   Genes: HGNC_16091 or HGNC_24723

2. acetyl-CoA synthetase, EC 6.2.1.1
   acetate + ATP(4-) + coenzyme A(4-) => acetyl-CoA(4-) + AMP(2-) + diphosphate(3-)  (cytoplasm)
   Genes: HGNC_15814 or HGNC_21298

3. acetyl-CoA synthetase, EC 6.2.1.1
   acetate + ATP(4-) + coenzyme A(4-) => acetyl-CoA(4-) + AMP(2-) + diphosphate(3-)  (mitochondrion)
   Genes: HGNC_16091

4. acetone monooxygenase
   Acetone + proton + NADPH(4-) + dioxygen => hydroxyacetone + water + NADP(3-)  (cytoplasm)
   Genes: HGNC_2631

5. acetol monooxygenase
   hydroxyacetone + proton + NADPH(4-) + dioxygen => 2 water + methylglyoxal + NADP(3-)  (cytoplasm)
   Genes: HGNC_2631

6. aldose reductase (acetol)
   hydroxyacetone + proton + NADPH(4-) => (S)-propane-1,2-diol + NADP(3-)  (cytoplasm)
   Genes: HGNC_380 or HGNC_381 or HGNC_389

7. alcohol dehydrogenase (L-lactaldehyde), EC 1.1.1.21, 1.1.1.6, 1.1.1.78
   (S)-lactaldehyde + NAD(1-) => proton + methylglyoxal + NADH(2-)  (cytoplasm)
   Genes: HGNC_16354 or (HGNC_249 and HGNC_250) or (HGNC_249 and HGNC_251) or HGNC_249 or (HGNC_250 and HGNC_251) or HGNC_250 or HGNC_251 or HGNC_252 or HGNC_253 or HGNC_255 or HGNC_256 or HGNC_28697

8. D-Lactaldehyde:NAD+ oxidoreductase (glutathione-formylating)
   glutathionate(1-) + (R)-lactaldehyde + NAD(1-) <=> proton + (R)-S-lactoylglutathionate(1-) + NADH(2-)  (cytoplasm)
   Genes: HGNC_253

9. D-lactate dehydrogenase, EC 1.1.1.28
   (R)-lactate + NAD(1-) <=> proton + NADH(2-) + pyruvate  (cytoplasm)
   Genes: HGNC_19708

10. glycine-cleavage complex (lipoamide), mitochondrial, EC 1.8.1, 1.8.1.4
   dihydrolipoamide + NAD(1-) <=> proton + lipoamide + NADH(2-)  (mitochondrion)
   Genes: HGNC_2898 and HGNC_4208 and HGNC_4313 and HGNC_473

11. L-lactate dehydrogenase, EC 1.1.1.27
   (S)-lactate + NAD(1-) <=> proton + NADH(2-) + pyruvate  (mitochondrion)
   Genes: HGNC_19708 or HGNC_6535 or HGNC_6541

12. pyruvate carboxylase, EC 6.4.1.1
   ATP(4-) + hydrogencarbonate + pyruvate => ADP(3-) + proton + oxaloacetate(2-) + hydrogenphosphate  (mitochondrion)
   Genes: HGNC_8636

13. lactaldehyde dehydrogenase, EC 1.2.1.23, 1.2.1.3
   water + (R)-lactaldehyde + NAD(1-) => 2 proton + (R)-lactate + NADH(2-)  (cytoplasm)
   Genes: HGNC_15472 or HGNC_402 or HGNC_403 or HGNC_405 or HGNC_409 or HGNC_410 or HGNC_411 or HGNC_412 or HGNC_877

14. malic enzyme (NAD), mitochondrial, EC 1.1.1.38, 1.1.1.39
   (S)-malate(2-) + NAD(1-) => carbon dioxide + NADH(2-) + pyruvate  (mitochondrion)
   Genes: HGNC_6984

15. malic enzyme (NADP), mitochondrial, EC 1.1.1.40
   (S)-malate(2-) + NADP(3-) => carbon dioxide + NADPH(4-) + pyruvate  (mitochondrion)
   Genes: HGNC_6984 or HGNC_6985

16. methyglyoxylate synthase 2 (from g3p)
   glyceraldehyde 3-phosphate(2-) => methylglyoxal + hydrogenphosphate  (cytoplasm)

17. oxaloacetate decarboxylase, EC 1.1.1.38, 1.1.1.40, 4.1.1.3
   proton + oxaloacetate(2-) => carbon dioxide + pyruvate  (cytoplasm)

18. L-Lactate dehydrogenase, cytosolic/mitochondrial
   2 ferricytochrome c [mitochondrion] + (S)-lactate [cytoplasm] => 2 ferrocytochrome c [mitochondrion] + 2 proton [cytoplasm] + pyruvate [cytoplasm]
   Genes: HGNC_26516

19. Transport reaction
   dUMP(2-) [mitochondrion] => dUMP(2-) [cytoplasm]

Subsystem: Pyruvate metabolism